Valine, leucine and isoleucine degradation in Runella slithyformis (strain ATCC 29530 / DSM 19594 / LMG 11500 / NCIMB 11436 / LSU 4)
Subsystem of Path2Models BMID000000140571, a genome-scale metabolic model of Runella slithyformis (strain ATCC 29530 / DSM 19594 / LMG 11500 / NCIMB 11436 / LSU 4). It holds 26 reactions and 34 genes.
The model assigns no subsystems; reactions are grouped by the KEGG pathway of their KEGG reaction, so a group may be only a fragment of its pathway. Arrows are two-way because the pipeline did not curate directions.

reaction | equation | compartment | EC | gene rule | PMID
succinyl-CoA:acetoacetate CoA-transferase | acetoacetate + succinyl-CoA(5-) <-> acetoacetyl-CoA(4-) + succinate(2-) | intracellular | 2.8.3.5 | Runsl_0523 | -
Acetyl-CoA:acetyl-CoA C-acetyltransferase | CoA + acetoacetyl-CoA(4-) <-> 2 acetyl-CoA(4-) | intracellular | 2.3.1.16, 2.3.1.9 | Runsl_5518 | -
(S)-3-hydroxy-3-methylglutaryl-CoA acetoacetate-lyase (acetyl-CoA-forming) | acetoacetate + acetyl-CoA(4-) <-> (3S)-3-hydroxy-3-methylglutaryl-CoA(5-) | intracellular | 4.1.3.4 | Runsl_5156 or MetaCyc_GHKZ_5201_MONOMER | -
(S)-3-Hydroxy-3-methylglutaryl-CoA hydro-lyase (trans-3-methylglutaconyl-CoA-forming) | H2O + 3-methylglutaconyl-CoA <-> (3S)-3-hydroxy-3-methylglutaryl-CoA(5-) | intracellular | 4.2.1.18 | Runsl_0220 or MetaCyc_GHKZ_5640_MONOMER | -
acetyl-CoA:propanoyl-CoA 2-C-acetyltransferase | CoA + 2-methylacetoacetyl-CoA(4-) <-> acetyl-CoA(4-) + propionyl-CoA(4-) | intracellular | 2.3.1.16, 2.3.1.9 | Runsl_0602 | -
Propanoyl-CoA:carbon-dioxide ligase (ADP-forming) | H(+) + (S)-methylmalonyl-CoA(5-) + ADP + phosphate <-> ATP + bicarbonate + propionyl-CoA(4-) | intracellular | 6.4.1.3 | Runsl_1663 or Runsl_3164 | -
3-Hydroxyisopentyl-CoA hydro-lyase | H2O + 3-methylbut-2-enoyl-CoA <-> 3-hydroxyisovaleryl-CoA | intracellular | 4.2.1.17 | Runsl_4321 or Runsl_5517 | -
(2S,3S)-3-Hydroxy-2-methylbutanoyl-CoA hydro-liase | H2O + 2-methylbut-2-enoyl-CoA <-> (2S,3S)-3-hydroxy-2-methylbutanoyl-CoA(4-) | intracellular | 4.2.1.17 | Runsl_4321 or Runsl_5517 | -
(2S,3S)-3-hydroxy-2-methylbutanoyl-CoA:NAD+ oxidoreductase | H(+) + NADH(2-) + 2-methylacetoacetyl-CoA(4-) <-> (2S,3S)-3-hydroxy-2-methylbutanoyl-CoA(4-) + NAD(+) | intracellular | 1.1.1.178, 1.1.1.35 | Runsl_5517 | -
enzyme N6-(dihydrolipoyl)lysine:NAD+ oxidoreductase | H(+) + NADH(2-) + Enzyme N6-(lipoyl)lysine <-> dihydrolipoylprotein + NAD(+) | intracellular | 1.8.1.4 | Runsl_1146 or Runsl_3005 or Runsl_3003 or Runsl_3004 or Runsl_4910 or Runsl_4913 or Runsl_5366 or Runsl_0230 or Runsl_0715 or Runsl_5450 | -
(S)-2-methylbutanoyl-CoA:enzyme N6-(dihydrolipoyl)lysine S-(2-methylbutanoyl)transferase | dihydrolipoylprotein + 2-methylbutanoyl-CoA <-> CoA + [Dihydrolipoyllysine-residue (2-methylpropanoyl)transferase] S-(2-methylbutanoyl)dihydrolipoyllysine | intracellular | 2.3.1.168 | Runsl_1146 or Runsl_3005 | -
R07604 | H(+) + [Dihydrolipoyllysine-residue (2-methylpropanoyl)transferase] S-(2-methylbutanoyl)dihydrolipoyllysine + Thiamine diphosphate <-> 2-Methyl-1-hydroxybutyl-TPP + Enzyme N6-(lipoyl)lysine | intracellular | 1.2.4.4 | Runsl_1146 or Runsl_3005 | -
R07603 | 2 H(+) + (S)-3-methyl-2-oxovalerate + Thiamine diphosphate <-> CO(2) + 2-Methyl-1-hydroxybutyl-TPP | intracellular | 1.2.4.4 | Runsl_1146 or Runsl_3005 | -
3-Hydroxy-2-methylpropanoate:NAD+ oxidoreductase | 3-hydroxy-2-isobutyrate + NAD(+) <-> H(+) + NADH(2-) + (S)-methylmalonate semialdehyde | intracellular | 1.1.1.31, 1.1.1.35 | Runsl_5517 | -
(S)-Methylmalonate semialdehyde:NAD+ oxidoreductase | H2O + NAD(+) + (S)-methylmalonate semialdehyde <-> 2 H(+) + NADH(2-) + methylmalonate(2-) | intracellular | 1.2.1.3 | Runsl_0034 or Runsl_2605 or Runsl_2810 | -
L-leucine:NAD+ oxidoreductase (deaminating) | H(+) + NADH(2-) + NH4(+) + 4-methyl-2-oxopentanoate <-> L-leucine zwitterion + H2O + NAD(+) | intracellular | 1.4.1.9 | Runsl_2120 or Runsl_3138 | -
L-Leucine:2-oxoglutarate aminotransferase | 4-methyl-2-oxopentanoate + L-glutamate <-> L-leucine zwitterion + 2-oxoglutarate | intracellular | 2.6.1.42, 2.6.1.6, 2.6.1.67 | Runsl_2120 or Runsl_3138 or MetaCyc_GHKZ_3161_MONOMER | -
L-Valine:2-oxoglutarate aminotransferase | 3-methyl-2-oxobutanoate + L-glutamate <-> L-valine zwitterion + 2-oxoglutarate | intracellular | 2.6.1.42, 2.6.1.6 | Runsl_2120 or Runsl_3138 or Runsl_4857 or MetaCyc_GHKZ_3161_MONOMER | -
L-Isoleucine:2-oxoglutarate aminotransferase | 2-oxoglutarate + L-isoleucine zwitterion <-> (S)-3-methyl-2-oxovalerate + L-glutamate | intracellular | 2.6.1.42, 2.6.1.67 | Runsl_2120 or Runsl_3138 or MetaCyc_GHKZ_3161_MONOMER | -
L-Isoleucine:oxygen oxidoreductase (deaminating) | H2O + L-isoleucine zwitterion + dioxygen <-> NH4(+) + hydrogen peroxide + (S)-3-methyl-2-oxovalerate | intracellular | 1.4.3.2 | Runsl_2120 or Runsl_3138 | -
L-Valine:NAD+ oxidoreductase(deaminating) | H(+) + NADH(2-) + NH4(+) + 3-methyl-2-oxobutanoate <-> L-valine zwitterion + H2O + NAD(+) | intracellular | 1.4.1.23, 1.4.1.9 | Runsl_2120 or Runsl_3138 or Runsl_4857 | -
(R)-Methylmalonyl-CoA CoA-carbonylmutase | succinyl-CoA(5-) <-> (R)-methylmalonyl-CoA(5-) | intracellular | 5.4.99.2 | Runsl_3876 or Runsl_5646 or Runsl_5647 | -
Methylmalonyl-CoA epimerase | (R)-methylmalonyl-CoA(5-) <-> (S)-methylmalonyl-CoA(5-) | intracellular | 5.1.99.1 | Runsl_5441 | -
(S)-3-Hydroxyisobutyryl-CoA hydro-lyase | H2O + methacrylyl-CoA <-> (S)-3-hydroxyisobutyryl-CoA | intracellular | 4.2.1.17 | Runsl_4321 or Runsl_5517 | -
2-methylpropanoyl-CoA:(acceptor) 2,3-oxidoreductase | AH2 + methacrylyl-CoA <-> isobutyryl-CoA + an oxidized electron acceptor | intracellular | 1.3.8.1, 1.3.8.7, 1.3.99.-, 1.3.99.12 | Runsl_0171 or Runsl_1755 | -
(S)-2-methylbutanoyl-CoA:acceptor 2,3-oxidoreductase | AH2 + 2-methylbut-2-enoyl-CoA <-> 2-methylbutanoyl-CoA + an oxidized electron acceptor | intracellular | 1.3.8.1, 1.3.8.7, 1.3.99.12, 1.3.99.2, 1.3.99.3 | Runsl_0171 or Runsl_1755 | -

Genes: Runsl_1146, Runsl_3005, Runsl_3003, Runsl_3004, Runsl_4910, Runsl_4913, Runsl_5366, Runsl_0230, Runsl_0715, Runsl_5450, Runsl_5518, Runsl_5156, MetaCyc_GHKZ_5201_MONOMER, Runsl_0523, Runsl_0220, MetaCyc_GHKZ_5640_MONOMER, Runsl_4321, Runsl_5517, Runsl_2120, Runsl_3138, Runsl_4857, MetaCyc_GHKZ_3161_MONOMER, Runsl_0602, Runsl_3876, Runsl_5646, Runsl_5647, Runsl_5441, Runsl_1663, Runsl_3164, Runsl_0034, Runsl_2605, Runsl_2810, Runsl_0171, Runsl_1755